S-methyl-5-thio-alpha-D-ribose 1-phosphate degradation III in an organism or community that the file does not name
Subsystem of filtered-Reactions.tbl (DriesClose/Validation-PaRMMoSaHN), a genome-scale metabolic model of an organism or community that the file does not name. It holds 3 reactions and 4 genes.

reaction | equation | compartment | EC | gene rule | PMID
O-acetyl-L-homoserine:methanethiol 3-amino-3-carboxypropyltransferase | MTTL + O-Acetyl-L-homoserine => H+ + L-Methionine + Acetate | cytosol | 2.5.1.49 | MAHDIM_00730 or MAHDIM_04655 | -
O-acetyl-L-homoserine:hydrogen sulfide S-(3-amino-3-carboxypropyl)transferase | O-Acetyl-L-homoserine + H2S => Acetate + Homocysteine | cytosol | 2.5.1.49 | MAHDIM_00730 or MAHDIM_04655 | -
O3-acetyl-L-serine:thiosulfate 2-amino-2-carboxyethyltransferase (reducing, L-cysteine-forming) | O-Acetyl-L-serine + H2S2O3 + trdrd => H+ + Acetate + L-Cysteine + Sulfite + trdox | cytosol | 2.5.1.49 | MAHDIM_00730 or MAHDIM_02975 or MAHDIM_04655 or MAHDIM_04660 | -

Genes: MAHDIM_00730, MAHDIM_04655, MAHDIM_02975, MAHDIM_04660